A KEGG organism pathway
Organism: Mongoliitalea daihaiensis (Prokaryotes > Bacteria > Bacteroidota > Mongoliitalea) (part 2 of 2)
Derived from the reference map by orthology, which does not show that the pathway is active here.

[Further reactions]
Acetaldehyde <=> Acetate. Acetaldehyde + NADP+ + H2O <=> Acetate + NADPH + H+ (R00711, EC 1.2.1.-). Catalysed by aldehyde dehydrogenase: IPZ59_19325.
Glycolate <=> Glyoxylate. Glycolate + NADP+ <=> Glyoxylate + NADPH + H+ (R00465, EC 1.1.1.79). Catalysed by glyoxylate/hydroxypyruvate reductase: IPZ59_15965.
Fumarate + Acetoacetate <=> 4-Fumarylacetoacetate. Acetoacetate + Fumarate <=> 4-Fumarylacetoacetate + H2O (R01364, EC 3.7.1.2). Catalysed by fumarylacetoacetase: fahA (IPZ59_11130).
(S)-Malate <=> Glyoxylate. (S)-Malate + CoA <=> Acetyl-CoA + H2O + Glyoxylate (R00472, EC 2.3.3.9). Catalysed by malate synthase: aceB (IPZ59_14050).
Pyruvate <=> Phosphoenolpyruvate. ATP + Pyruvate <=> ADP + Phosphoenolpyruvate (R00200, EC 2.7.1.40). Catalysed by pyruvate kinase: IPZ59_06180, pyk (IPZ59_17655).
Pyruvate <=> Acetyl-CoA. Pyruvate + CoA + NAD+ <=> Acetyl-CoA + CO2 + NADH + H+ (R00209, EC 1.2.1.104). Catalysed by pyruvate dehydrogenase E1 component subunit alpha: pdhA (IPZ59_07900); pyruvate dehydrogenase E1 component subunit beta: IPZ59_19000; dihydrolipoyl dehydrogenase: lpdA (IPZ59_07860), lpdA (IPZ59_09575); pyruvate dehydrogenase E2 component (dihydrolipoyllysine-residue acetyltransferase): IPZ59_10415.
Pyruvate <=> Acetyl-CoA. Acetyl-CoA + Formate <=> CoA + Pyruvate (R00212, EC 2.3.1.54). Catalysed by formate C-acetyltransferase: pflB (IPZ59_18935).
Succinate semialdehyde <=> Succinate. Succinate semialdehyde + NAD+ + H2O <=> Succinate + NADH + H+ (R00713, EC 1.2.1.16). Catalysed by succinate-semialdehyde dehydrogenase / glutarate-semialdehyde dehydrogenase: IPZ59_19515.
Succinate semialdehyde <=> Succinate. Succinate semialdehyde + NADP+ + H2O <=> Succinate + NADPH + H+ (R00714, EC 1.2.1.16, 1.2.1.79). Catalysed by succinate-semialdehyde dehydrogenase / glutarate-semialdehyde dehydrogenase: IPZ59_19515.
(S)-3-Hydroxybutanoyl-CoA <=> Acetoacetyl-CoA. (S)-3-Hydroxybutanoyl-CoA + NADP+ <=> Acetoacetyl-CoA + NADPH + H+ (R01976, EC 1.1.1.157). Catalysed by 3-hydroxybutyryl-CoA dehydrogenase: IPZ59_13750, IPZ59_15790.
Oxaloacetate <=> Phosphoenolpyruvate. GTP + Oxaloacetate <=> GDP + Phosphoenolpyruvate + CO2 (R00431, EC 4.1.1.32). Catalysed by phosphoenolpyruvate carboxykinase (GTP): IPZ59_05135.
Oxaloacetate <=> Phosphoenolpyruvate. ITP + Oxaloacetate <=> IDP + Phosphoenolpyruvate + CO2 (R00726, EC 4.1.1.32). Catalysed by phosphoenolpyruvate carboxykinase (GTP): IPZ59_05135.
L-Glutamate <=> L-Glutamine. 2 L-Glutamate + NADP+ <=> L-Glutamine + 2-Oxoglutarate + NADPH + H+ (R00114, EC 1.4.1.13). Catalysed by glutamate synthase (NADPH) large chain: gltB; glutamate synthase (NADPH) small chain: IPZ59_03295.
L-Glutamate <=> 2-Oxoglutarate. L-Glutamate + NAD+ + H2O <=> 2-Oxoglutarate + Ammonia + NADH + H+ (R00243, EC 1.4.1.3). Catalysed by glutamate dehydrogenase (NAD(P)+): IPZ59_01725.
2-Oxoglutarate <=> Succinyl-CoA. 2-Oxoglutarate + CoA + NAD+ <=> Succinyl-CoA + CO2 + NADH + H+ (R08549, EC 1.2.1.105). Catalysed by 2-oxoglutarate dehydrogenase E1 component: IPZ59_07850; dihydrolipoyl dehydrogenase: lpdA; 2-oxoglutarate dehydrogenase E2 component (dihydrolipoamide succinyltransferase): odhB (IPZ59_07855), IPZ59_12910.
L-Glutamate <=> L-Glutamyl-tRNA(Glu). tRNA(Glu) + L-Glutamate + ATP <=> L-Glutamyl-tRNA(Glu) + Diphosphate + AMP (R05578, EC 6.1.1.17). Catalysed by glutamyl-tRNA synthetase: IPZ59_01885.
L-Glutamyl-tRNA(Glu) <=> (S)-4-Amino-5-oxopentanoate. L-Glutamyl-tRNA(Glu) + NADPH + H+ <=> (S)-4-Amino-5-oxopentanoate + tRNA(Glu) + NADP+ (R04109, EC 1.2.1.70). Catalysed by glutamyl-tRNA reductase: IPZ59_10520.
(S)-4-Amino-5-oxopentanoate <=> 5-Aminolevulinate. 5-Aminolevulinate <=> (S)-4-Amino-5-oxopentanoate (R02272, EC 5.4.3.8). Catalysed by glutamate-1-semialdehyde 2,1-aminomutase: hemL (IPZ59_18175).
5-Aminolevulinate <=> Porphobilinogen. 2 5-Aminolevulinate <=> Porphobilinogen + 2 H2O (R00036, EC 4.2.1.24). Catalysed by porphobilinogen synthase: hemB (IPZ59_07545).
Porphobilinogen <=> Hydroxymethylbilane. 4 Porphobilinogen + H2O <=> Hydroxymethylbilane + 4 Ammonia (R00084, EC 2.5.1.61). Catalysed by hydroxymethylbilane synthase: hemC (IPZ59_01045).
Hydroxymethylbilane <=> Uroporphyrinogen III. Hydroxymethylbilane <=> Uroporphyrinogen III + H2O (R03165, EC 4.2.1.75). Catalysed by uroporphyrinogen-III synthase: IPZ59_06565.
Uroporphyrinogen III <=> Precorrin 2. 2 S-Adenosyl-L-methionine + Uroporphyrinogen III <=> 2 S-Adenosyl-L-homocysteine + Precorrin 2 (R03194, EC 2.1.1.107). Catalysed by uroporphyrin-III C-methyltransferase: cobA (IPZ59_10080).
Isocitrate <=> Glyoxylate. Isocitrate <=> Succinate + Glyoxylate (R00479, EC 4.1.3.1). Catalysed by isocitrate/methylisocitrate lyase: aceA (IPZ59_14055).
3-Phospho-D-glycerate <=> 3-Phosphonooxypyruvate. 3-Phospho-D-glycerate + NAD+ <=> 3-Phosphonooxypyruvate + NADH + H+ (R01513, EC 1.1.1.95). Catalysed by D-3-phosphoglycerate dehydrogenase / 2-oxoglutarate reductase: serA (IPZ59_13770), IPZ59_16780.
Glycerone phosphate <=> Methylglyoxal. Glycerone phosphate <=> Methylglyoxal + Orthophosphate (R01016, EC 4.2.3.3). Catalysed by methylglyoxal synthase: IPZ59_16680.
D-Fructose 6-phosphate <=> D-Fructose 1,6-bisphosphate. Diphosphate + D-Fructose 6-phosphate <=> Orthophosphate + D-Fructose 1,6-bisphosphate (R00764, EC 2.7.1.90). Catalysed by ATP-dependent phosphofructokinase / diphosphate-dependent phosphofructokinase: IPZ59_16295.
D-Ribose 5-phosphate <=> 5-Phospho-alpha-D-ribose 1-diphosphate. ATP + D-Ribose 5-phosphate <=> AMP + 5-Phospho-alpha-D-ribose 1-diphosphate (R01049, EC 2.7.6.1). Catalysed by ribose-phosphate pyrophosphokinase: IPZ59_16335, IPZ59_17815.
D-Lysine <=> 6-Amino-2-oxohexanoate. D-Lysine + 2-Oxo acid <=> 6-Amino-2-oxohexanoate + D-Amino acid (R02851, EC 2.6.1.21). Catalysed by D-alanine transaminase: IPZ59_19810.
L-Serine <=> O-Acetyl-L-serine. L-Serine + Acetyl-CoA <=> O-Acetyl-L-serine + CoA (R00586, EC 2.3.1.30). Catalysed by serine O-acetyltransferase: IPZ59_01000.
L-Serine <=> 5,10-Methylenetetrahydromethanopterin. L-Serine + 5,6,7,8-Tetrahydromethanopterin <=> 5,10-Methylenetetrahydromethanopterin + Glycine + H2O (R09099, EC 2.1.2.1). Catalysed by glycine hydroxymethyltransferase: IPZ59_09445.
2-Phospho-D-glycerate <=> 3-Phospho-D-glycerate (R01518, EC 5.4.2.12). Catalysed by 2,3-bisphosphoglycerate-independent phosphoglycerate mutase: IPZ59_07970.
alpha-D-Glucose 6-phosphate <=> beta-D-Fructose 6-phosphate (R02740, EC 5.3.1.9). Catalysed by glucose-6-phosphate isomerase: pgi.
Homogentisate <=> 4-Maleylacetoacetate. Homogentisate + Oxygen <=> 4-Maleylacetoacetate (R02519, EC 1.13.11.5). Catalysed by homogentisate 1,2-dioxygenase: IPZ59_00815.
3,4-Dihydroxybenzoate <=> 3-Carboxy-cis,cis-muconate. 3,4-Dihydroxybenzoate + Oxygen <=> 3-Carboxy-cis,cis-muconate (R01631, EC 1.13.11.3). Catalysed by protocatechuate 3,4-dioxygenase, alpha subunit: pcaG (IPZ59_19470); protocatechuate 3,4-dioxygenase, beta subunit: pcaH (IPZ59_19475).
L-Aspartate 4-semialdehyde <=> (2S,4S)-4-Hydroxy-2,3,4,5-tetrahydrodipicolinate. L-Aspartate 4-semialdehyde + Pyruvate <=> (2S,4S)-4-Hydroxy-2,3,4,5-tetrahydrodipicolinate + H2O (R10147, EC 4.3.3.7). Catalysed by 4-hydroxy-tetrahydrodipicolinate synthase: IPZ59_11745.
3-Hydroxypimeloyl-CoA <=> 3-Oxopimeloyl-CoA. 3-Hydroxypimeloyl-CoA + NAD+ <=> 3-Oxopimeloyl-CoA + NADH + H+ (R05305, EC 1.1.1.35). Catalysed by 3-hydroxyacyl-CoA dehydrogenase: IPZ59_04760.
3-Oxopimeloyl-CoA <=> Glutaryl-CoA. 3-Oxopimeloyl-CoA + CoA <=> Glutaryl-CoA + Acetyl-CoA (R05586, EC 2.3.1.16). Catalysed by acetyl-CoA acyltransferase: IPZ59_04770.
Ammonia <=> L-Glutamine. ATP + L-Glutamate + Ammonia <=> ADP + Orthophosphate + L-Glutamine (R00253, EC 6.3.1.2). Catalysed by glutamine synthetase: IPZ59_10325.
Acrylic acid <=> Propenoyl-CoA. Acetyl-CoA + Acrylic acid <=> Acetate + Propenoyl-CoA (R05509, EC 2.8.3.12). Catalysed by glutaconate CoA-transferase, subunit A: IPZ59_19465; glutaconate CoA-transferase, subunit B: IPZ59_19460.
3'-Phosphoadenylyl sulfate <=> Adenylyl sulfate. 3'-Phosphoadenylyl sulfate + H2O <=> Adenylyl sulfate + Orthophosphate (R00508, EC 3.1.3.7). Catalysed by bifunctional oligoribonuclease and PAP phosphatase NrnA: IPZ59_06055.
O-Succinyl-L-homoserine + Hydrogen sulfide <=> L-Homocysteine + Succinate (R01288, EC 2.5.1.48, 2.5.1.-). Catalysed by cystathionine gamma-synthase: IPZ59_01135; O-succinylhomoserine sulfhydrylase: IPZ59_11190.
Hydrogen sulfide <=> Polysulfide. n Hydrogen sulfide + n Quinone <=> Polysulfide + n Hydroquinone (R10152, EC 1.8.5.4). Catalysed by sulfide:quinone oxidoreductase: IPZ59_19030.
UDP-glucose <=> UDP-glucuronate. UDP-glucose + H2O + 2 NAD+ <=> UDP-glucuronate + 2 NADH + 2 H+ (R00286, EC 1.1.1.22). Catalysed by UDPglucose 6-dehydrogenase: IPZ59_11070.
Ethanol <=> Acetaldehyde. Ethanol + NADP+ <=> Acetaldehyde + NADPH + H+ (R00746, EC 1.1.1.2). Catalysed by alcohol dehydrogenase (NADP+): IPZ59_15195.
D-Fructose 1-phosphate <=> Glycerone phosphate. D-Fructose 1-phosphate <=> Glycerone phosphate + D-Glyceraldehyde (R02568, EC 4.1.2.13). Catalysed by fructose-bisphosphate aldolase, class II: IPZ59_08340, fbaA.
D-Glucose 1-phosphate <=> alpha-D-Glucose. D-Glucose 1-phosphate + H2O <=> alpha-D-Glucose + Orthophosphate (R00947, EC 3.1.3.10). Catalysed by glucose-1-phosphatase: IPZ59_14815.
alpha-D-Glucose <=> beta-D-Glucose (R01602, EC 5.1.3.3). Catalysed by aldose 1-epimerase: IPZ59_00140, IPZ59_10145.
D-Glucono-1,5-lactone <=> D-Gluconic acid. D-Glucono-1,5-lactone + H2O <=> D-Gluconic acid (R01519, EC 3.1.1.17). Catalysed by gluconolactonase: IPZ59_04585.
beta-D-Glucose <=> beta-D-Glucose 6-phosphate. ATP + beta-D-Glucose <=> ADP + beta-D-Glucose 6-phosphate (R01600, EC 2.7.1.2). Catalysed by glucokinase: IPZ59_09920, IPZ59_13765.
beta-D-Glucose <=> beta-D-Glucose 6-phosphate. Polyphosphate + beta-D-Glucose <=> Polyphosphate + beta-D-Glucose 6-phosphate (R02187, EC 2.7.1.63). Catalysed by polyphosphate glucokinase: IPZ59_13200.
alpha-D-Glucose <=> alpha-D-Glucose 6-phosphate. ATP + alpha-D-Glucose <=> ADP + alpha-D-Glucose 6-phosphate (R01786, EC 2.7.1.2). Catalysed by glucokinase: IPZ59_09920, IPZ59_13765.
alpha-D-Glucose <=> alpha-D-Glucose 6-phosphate. Polyphosphate + alpha-D-Glucose <=> Polyphosphate + alpha-D-Glucose 6-phosphate (R02189, EC 2.7.1.63). Catalysed by polyphosphate glucokinase: IPZ59_13200.
D-Glucose 1-phosphate <=> alpha-D-Glucose 6-phosphate (R00959, EC 5.4.2.2). Catalysed by phosphoglucomutase: IPZ59_15130.
Benzoyl phosphate <=> Benzoate. Benzoyl phosphate + H2O <=> Benzoate + Orthophosphate (R01421, EC 3.6.1.7). Catalysed by acylphosphatase: IPZ59_04015.
D-Glucuronate <=> D-Fructuronate (R01482, EC 5.3.1.12). Catalysed by glucuronate isomerase: uxaC.
Pyridoxamine <=> Pyridoxal. Pyridoxamine + H2O + Oxygen <=> Pyridoxal + Ammonia + Hydrogen peroxide (R01710, EC 1.4.3.5). Catalysed by pyridoxamine 5'-phosphate oxidase: IPZ59_02220, pdxH (IPZ59_14870).
Pyridoxine <=> Pyridoxal. Pyridoxine + Oxygen <=> Pyridoxal + Hydrogen peroxide (R01711, EC 1.4.3.5). Catalysed by pyridoxamine 5'-phosphate oxidase: IPZ59_02220, pdxH.
L-Homoserine <=> O-Phospho-L-homoserine. ATP + L-Homoserine <=> ADP + O-Phospho-L-homoserine (R01771, EC 2.7.1.39). Catalysed by homoserine kinase: IPZ59_08070.
O-Phospho-L-homoserine <=> L-Threonine. O-Phospho-L-homoserine + H2O <=> L-Threonine + Orthophosphate (R01466, EC 4.2.3.1). Catalysed by threonine synthase: thrC (IPZ59_08065).
L-Threonine <=> Glycine. L-Threonine <=> Glycine + Acetaldehyde (R00751, EC 4.1.2.48). Catalysed by threonine aldolase: IPZ59_07430.
L-Homoserine <=> L-Aspartate 4-semialdehyde. L-Homoserine + NAD+ <=> L-Aspartate 4-semialdehyde + NADH + H+ (R01773, EC 1.1.1.3). Catalysed by bifunctional aspartokinase / homoserine dehydrogenase 1: thrA.
L-Homoserine <=> L-Aspartate 4-semialdehyde. L-Homoserine + NADP+ <=> L-Aspartate 4-semialdehyde + NADPH + H+ (R01775, EC 1.1.1.3). Catalysed by bifunctional aspartokinase / homoserine dehydrogenase 1: thrA.
L-Homoserine <=> O-Succinyl-L-homoserine. Succinyl-CoA + L-Homoserine <=> CoA + O-Succinyl-L-homoserine (R01777, EC 2.3.1.46). Catalysed by homoserine O-acetyltransferase/O-succinyltransferase: metX (IPZ59_11860).
epsilon-Caprolactone <=> 6-Hydroxyhexanoic acid. epsilon-Caprolactone + H2O <=> 6-Hydroxyhexanoic acid (R03751, EC 3.1.1.17). Catalysed by gluconolactonase: IPZ59_04585.
6-Hydroxyhexanoic acid <=> Adipate semialdehyde. 6-Hydroxyhexanoic acid + NADP+ <=> Adipate semialdehyde + NADPH + H+ (R05231, EC 1.1.1.2). Catalysed by alcohol dehydrogenase (NADP+): IPZ59_15195.
LL-2,6-Diaminoheptanedioate <=> meso-2,6-Diaminoheptanedioate (R02735, EC 5.1.1.7). Catalysed by diaminopimelate epimerase: IPZ59_03545.
meso-2,6-Diaminoheptanedioate <=> L-Lysine. meso-2,6-Diaminoheptanedioate <=> L-Lysine + CO2 (R00451, EC 4.1.1.20). Catalysed by diaminopimelate decarboxylase: lysA (IPZ59_03675).
2-Carboxy-2,5-dihydro-5-oxofuran-2-acetate <=> 3-Carboxy-cis,cis-muconate (R03307, EC 5.5.1.2). Catalysed by 3-carboxy-cis,cis-muconate cycloisomerase: IPZ59_19450.
2-Carboxy-2,5-dihydro-5-oxofuran-2-acetate <=> 2-Oxo-2,3-dihydrofuran-5-acetate. 2-Carboxy-2,5-dihydro-5-oxofuran-2-acetate <=> 2-Oxo-2,3-dihydrofuran-5-acetate + CO2 (R03470, EC 4.1.1.44). Catalysed by 4-carboxymuconolactone decarboxylase: pcaC (IPZ59_19480).
D-Allose 6-phosphate <=> D-Allulose 6-phosphate (R09030, EC 5.3.1.6). Catalysed by ribose 5-phosphate isomerase B: rpiB.
3-Hydroxy-3-(4-methylpent-3-en-1-yl)glutaryl-CoA <=> 7-Methyl-3-oxo-6-octenoyl-CoA. 3-Hydroxy-3-(4-methylpent-3-en-1-yl)glutaryl-CoA <=> 7-Methyl-3-oxo-6-octenoyl-CoA + Acetate (R08090, EC 4.1.3.4). Catalysed by hydroxymethylglutaryl-CoA lyase: IPZ59_16700.
7-Methyl-3-oxo-6-octenoyl-CoA <=> 5-Methylhex-4-enoyl-CoA + Acetyl-CoA. 7-Methyl-3-oxo-6-octenoyl-CoA + CoA <=> 5-Methylhex-4-enoyl-CoA + Acetyl-CoA (R08091, EC 2.3.1.16). Catalysed by acetyl-CoA acyltransferase: IPZ59_04770.
5-Methyl-3-oxo-4-hexenoyl-CoA <=> 3-Methylcrotonyl-CoA. 5-Methyl-3-oxo-4-hexenoyl-CoA + CoA <=> 3-Methylcrotonyl-CoA + Acetyl-CoA (R08095, EC 2.3.1.16). Catalysed by acetyl-CoA acyltransferase: IPZ59_04770.
2,3,4,5-Tetrahydrodipicolinate <=> (2S,4S)-4-Hydroxy-2,3,4,5-tetrahydrodipicolinate. 2,3,4,5-Tetrahydrodipicolinate + NAD+ + H2O <=> (2S,4S)-4-Hydroxy-2,3,4,5-tetrahydrodipicolinate + NADH + H+ (R04198, EC 1.17.1.8). Catalysed by 4-hydroxy-tetrahydrodipicolinate reductase: dapB (IPZ59_12610).
2,3,4,5-Tetrahydrodipicolinate <=> (2S,4S)-4-Hydroxy-2,3,4,5-tetrahydrodipicolinate. 2,3,4,5-Tetrahydrodipicolinate + NADP+ + H2O <=> (2S,4S)-4-Hydroxy-2,3,4,5-tetrahydrodipicolinate + NADPH + H+ (R04199, EC 1.17.1.8). Catalysed by 4-hydroxy-tetrahydrodipicolinate reductase: dapB.
2,3,4,5-Tetrahydrodipicolinate <=> N-Succinyl-2-L-amino-6-oxoheptanedioate. Succinyl-CoA + 2,3,4,5-Tetrahydrodipicolinate + H2O <=> CoA + N-Succinyl-2-L-amino-6-oxoheptanedioate (R04365, EC 2.3.1.117). Catalysed by 2,3,4,5-tetrahydropyridine-2,6-dicarboxylate N-succinyltransferase: IPZ59_14955.
N-Succinyl-LL-2,6-diaminoheptanedioate <=> N-Succinyl-2-L-amino-6-oxoheptanedioate. N-Succinyl-LL-2,6-diaminoheptanedioate + 2-Oxoglutarate <=> N-Succinyl-2-L-amino-6-oxoheptanedioate + L-Glutamate (R04475, EC 2.6.1.17). Catalysed by acetylornithine/N-succinyldiaminopimelate aminotransferase: IPZ59_13705.
Chloroacetaldehyde <=> Chloroacetic acid. Chloroacetaldehyde + NAD+ + H2O <=> Chloroacetic acid + NADH + H+ (R05286, EC 1.2.1.3). Catalysed by aldehyde dehydrogenase (NAD+): IPZ59_03700.
trans-3-Chloroallyl aldehyde <=> trans-3-Chloroacrylic acid. trans-3-Chloroallyl aldehyde + H2O <=> trans-3-Chloroacrylic acid + 2 H+ (R05237, EC 1.2.1.3). Catalysed by aldehyde dehydrogenase (NAD+): IPZ59_03700.
cis-3-Chloroallyl aldehyde <=> cis-3-Chloroacrylic acid. cis-3-Chloroallyl aldehyde + H2O <=> cis-3-Chloroacrylic acid + 2 H+ (R05238, EC 1.2.1.3). Catalysed by aldehyde dehydrogenase (NAD+): IPZ59_03700.
Benzoylacetyl-CoA <=> Benzoyl-CoA. Benzoylacetyl-CoA + CoA <=> Benzoyl-CoA + Acetyl-CoA (R05506, EC 2.3.1.16). Catalysed by acetyl-CoA acyltransferase: IPZ59_04770.
Phenylpropanoate <=> cis-3-(Carboxy-ethyl)-3,5-cyclo-hexadiene-1,2-diol. Phenylpropanoate + Oxygen + NADH + H+ <=> cis-3-(Carboxy-ethyl)-3,5-cyclo-hexadiene-1,2-diol + NAD+ (R06782, EC 1.14.12.19). Catalysed by 3-phenylpropionate/trans-cinnamate dioxygenase ferredoxin reductase component: IPZ59_19490.
D-Mannonate <=> 2-Dehydro-3-deoxy-D-gluconate. D-Mannonate <=> 2-Dehydro-3-deoxy-D-gluconate + H2O (R05606, EC 4.2.1.8). Catalysed by mannonate dehydratase: uxuA (IPZ59_04395), uxuA (IPZ59_20225).
Trinitrotoluene <=> 4-Hydroxylamino-2,6-dinitrotoluene. Trinitrotoluene + 2 NADPH + 2 H+ <=> 4-Hydroxylamino-2,6-dinitrotoluene + 2 NADP+ + H2O (R08014, EC 1.-.-.-). Catalysed by N-ethylmaleimide reductase: IPZ59_07460.
Trinitrotoluene <=> 4-Hydroxylamino-2,6-dinitrotoluene. Trinitrotoluene + 2 NADH + 2 H+ <=> 4-Hydroxylamino-2,6-dinitrotoluene + 2 NAD+ + H2O (R08017, EC 1.-.-.-). Catalysed by N-ethylmaleimide reductase: IPZ59_07460.
Trinitrotoluene <=> 2-Hydroxylamino-4,6-dinitrotoluene. Trinitrotoluene + 2 NADH + 2 H+ <=> 2-Hydroxylamino-4,6-dinitrotoluene + 2 NAD+ + H2O (R08042, EC 1.-.-.-). Catalysed by N-ethylmaleimide reductase: IPZ59_07460.
3,24-Dioxocholest-4-en-26-oyl-CoA <=> 3-Oxochol-4-en-24-oyl-CoA. 3,24-Dioxocholest-4-en-26-oyl-CoA + CoA <=> 3-Oxochol-4-en-24-oyl-CoA + Propanoyl-CoA (R13467, EC 2.3.1.16). Catalysed by acetyl-CoA acyltransferase: IPZ59_04770.
3,22-Dioxochol-4-en-24-oyl-CoA <=> 3-Oxopregnene-20-carboxyl-CoA. 3,22-Dioxochol-4-en-24-oyl-CoA + CoA <=> 3-Oxopregnene-20-carboxyl-CoA + Acetyl-CoA (R13471, EC 2.3.1.16). Catalysed by acetyl-CoA acyltransferase: IPZ59_04770.
3-[(3aS,4S,5R,7aS)-5-Hydroxy-7a-methyl-1-oxooctahydro-1H-inden-4-yl]-3-oxopropanoyl-CoA <=> (3aS,4S,5R,7aS)-5-Hydroxy-7a-methyl-1-oxooctahydro-1H-indene-4-carboxyl-CoA + Acetyl-CoA. 3-[(3aS,4S,5R,7aS)-5-Hydroxy-7a-methyl-1-oxooctahydro-1H-inden-4-yl]-3-oxopropanoyl-CoA + CoA <=> (3aS,4S,5R,7aS)-5-Hydroxy-7a-methyl-1-oxooctahydro-1H-indene-4-carboxyl-CoA + Acetyl-CoA (R13479, EC 2.3.1.16). Catalysed by acetyl-CoA acyltransferase: IPZ59_04770.
9-Carboxy-6-methyl-3,7-dioxononanoyl-CoA <=> 7-Carboxy-4-methyl-5-oxoheptanoyl-CoA. 9-Carboxy-6-methyl-3,7-dioxononanoyl-CoA + CoA <=> 7-Carboxy-4-methyl-5-oxoheptanoyl-CoA + Acetyl-CoA (R13483, EC 2.3.1.16). Catalysed by acetyl-CoA acyltransferase: IPZ59_04770.

[Other genes on the map]
kduI (IPZ59_04370): 5-dehydro-4-deoxy-D-glucuronate isomerase [K01815; EC 5.3.1.17]
IPZ59_05370: (2Fe-2S)-binding protein [K04755]
IPZ59_19495: 2Fe-2S iron-sulfur cluster binding domain-containing protein [K04755]
IPZ59_19735: 2Fe-2S iron-sulfur cluster binding domain-containing protein [K04755]

The pathway described above: Microbial metabolism in diverse environments - Mongoliitalea daihaiensis
KEGG pathway mda01120

[Modules complete in this genome]
Pentose phosphate pathway, non-oxidative phase, fructose-6P => ribose-5P (M00007)
Galacturonate degradation, bacteria, galacturonate => pyruvate + glyceraldehyde-3P (M00631)
Phosphate acetyltransferase-acetate kinase pathway, acetyl-CoA => acetate (M00579)
CAM (Crassulacean acid metabolism), dark (M00168)
